iML1515_duplicated-2 (brsynth/PINN-v2): Nucleotide Salvage Pathway
Organism: Escherichia coli str. K-12 substr. MG1655
180 reactions and 99 genes.
The model file names no subsystems; reactions are grouped by the subsystem or pathway that their identifiers have in BiGG, VMH, KEGG or MetaCyc, so a group may be only a fragment of its pathway.

1. Nucleoside diphosphatase  GDP (NDP3), EC 3.6.1.6, 3.6.1.5, 3.6.1.42
   GDP + H2O → GMP + H+ + Phosphate  (cytosol)
   Genes: nudJ [b1134] or yibQ [b3614]

2. 5'-nucleotidase (GMP) (NTD9), EC 3.1.3.5
   GMP + H2O → Guanosine + Phosphate  (cytosol)
   Genes: umpG [b2744] or yrfG [b3399] or yfdR [b2361] or umpH [b0675]

3. Purine-nucleoside phosphorylase (Guanosine) (PUNP3_for), EC 2.4.2.15, 2.4.2.1
   Guanosine + Phosphate → Guanine + Alpha-D-Ribose 1-phosphate  (cytosol)
   Genes: xapA [b2407] or deoD [b4384]

4. Guanine deaminase (GUAD), EC 3.5.4.3
   Guanine + H2O + H+ → Ammonium + Xanthine  (cytosol)
   Genes: guaD [b2883]

5. Xanthine phosphoribosyltransferase (XPPT), EC 2.4.2.8, 2.4.2.22
   5-Phospho-alpha-D-ribose 1-diphosphate + Xanthine → Diphosphate + Xanthosine 5'-phosphate  (cytosol)
   Genes: gpt [b0238]

6. 5'-nucleotidase (XMP) (NTD10), EC 3.1.3.5
   H2O + Xanthosine 5'-phosphate → Phosphate + Xanthosine  (cytosol)
   Genes: umpG [b2744]

7. Purine-nucleoside phosphorylase (Xanthosine) (PUNP7_for), EC 2.4.2.1, 2.4.2.-
   Phosphate + Xanthosine → Alpha-D-Ribose 1-phosphate + Xanthine  (cytosol)
   Genes: xapA [b2407]

8. Pyrimidine-nucleoside phosphorylase (uracil) (PYNP2r_rev), EC 2.4.2.2, 2.4.2.3
   Alpha-D-Ribose 1-phosphate + Uracil → Phosphate + Uridine  (cytosol)

9. Pyrimidine-nucleoside phosphorylase (uracil) (PYNP2r_for), EC 2.4.2.3, 2.4.2.2
   Phosphate + Uridine → Alpha-D-Ribose 1-phosphate + Uracil  (cytosol)
   Genes: udp [b3831]

10. Purine-nucleoside phosphorylase (Adenosine) (PUNP1_rev), EC 2.4.2.1
   Adenine + Alpha-D-Ribose 1-phosphate → Adenosine + Phosphate  (cytosol)

11. Purine-nucleoside phosphorylase (Adenosine) (PUNP1_for), EC 2.4.2.1
   Adenosine + Phosphate → Adenine + Alpha-D-Ribose 1-phosphate  (cytosol)
   Genes: deoD [b4384]

12. Adenine phosphoribosyltransferase (ADPT), EC 2.4.2.8, 2.4.2.7
   Adenine + 5-Phospho-alpha-D-ribose 1-diphosphate → AMP + Diphosphate  (cytosol)
   Genes: apt [b0469]

13. Adenine deaminase (ADD), EC 3.5.4.2
   Adenine + H2O + H+ → Hypoxanthine + Ammonium  (cytosol)
   Genes: adeD [b3665]

14. Hypoxanthine phosphoribosyltransferase (Hypoxanthine) (HXPRT), EC 2.4.2.8
   Hypoxanthine + 5-Phospho-alpha-D-ribose 1-diphosphate → IMP + Diphosphate  (cytosol)
   Genes: gpt [b0238] or hpt [b0125]

15. 5'-nucleotidase (IMP) (NTD11), EC 3.1.3.5, 3.1.3.99
   H2O + IMP → Inosine + Phosphate  (cytosol)
   Genes: umpG [b2744] or yrfG [b3399]

16. Purine-nucleoside phosphorylase (Inosine) (PUNP5_for), EC 2.4.2.15, 2.4.2.1
   Inosine + Phosphate → Hypoxanthine + Alpha-D-Ribose 1-phosphate  (cytosol)
   Genes: xapA [b2407] or deoD [b4384]

17. Hypoxanthine dehydrogenase (HXAND), EC 1.17.1.4
   H2O + Hypoxanthine + NAD+ → H+ + NADH + Xanthine  (cytosol)
   Genes: xdhA [b2866] and xdhB [b2867] and xdhC [b2868]

18. Xanthine dehydrogenase (XAND), EC 1.17.1.4
   H2O + NAD+ + Xanthine → H+ + NADH + Urate  (cytosol)
   Genes: xdhA [b2866] and xdhB [b2867] and xdhC [b2868]

19. Purine-nucleoside phosphorylase (Xanthosine) (PUNP7_rev), EC 2.4.2.-, 2.4.2.1
   Alpha-D-Ribose 1-phosphate + Xanthine → Phosphate + Xanthosine  (cytosol)

20. Xanthosine hydrolase (XTSNH), EC 3.2.2.1
   H2O + Xanthosine → D-Ribose + Xanthine  (cytosol)
   Genes: rihC [b0030]

21. Purine-nucleoside phosphorylase (Inosine) (PUNP5_rev), EC 2.4.2.1, 2.4.2.15
   Hypoxanthine + Alpha-D-Ribose 1-phosphate → Inosine + Phosphate  (cytosol)

22. Insosine kinase (INSK), EC 2.7.1.73
   ATP + Inosine → ADP + H+ + IMP  (cytosol)
   Genes: gsk [b0477]

23. Inosine hydrolase (INSH), EC 3.2.2.8, 3.2.2.2, 3.2.2.1
   H2O + Inosine → Hypoxanthine + D-Ribose  (cytosol)
   Genes: rihC [b0030]

24. Purine-nucleoside phosphorylase (Deoxyinosine) (PUNP6_rev), EC 2.4.2.1, 2.4.2.4
   2-Deoxy-D-ribose 1-phosphate + Hypoxanthine → Deoxyinosine + Phosphate  (cytosol)

25. Purine-nucleoside phosphorylase (Deoxyinosine) (PUNP6_for), EC 2.4.2.1, 2.4.2.4
   Deoxyinosine + Phosphate → 2-Deoxy-D-ribose 1-phosphate + Hypoxanthine  (cytosol)
   Genes: deoD [b4384] or xapA [b2407]

26. Deoxyuridine phosphorylase (DURIPP_rev), EC 2.4.2.1, 2.4.2.2, 2.4.2.3
   2-Deoxy-D-ribose 1-phosphate + Uracil → Deoxyuridine + Phosphate  (cytosol)

27. Deoxyuridine phosphorylase (DURIPP_for), EC 2.4.2.3, 2.4.2.1, 2.4.2.4, 2.4.2.2
   Deoxyuridine + Phosphate → 2-Deoxy-D-ribose 1-phosphate + Uracil  (cytosol)
   Genes: deoA [b4382] or deoD [b4384]

28. Thymidine phosphorylase (TMDPP_rev), EC 2.4.2.2, 2.4.2.4
   2-Deoxy-D-ribose 1-phosphate + Thymine → Phosphate + Thymidine  (cytosol)

29. Thymidine phosphorylase (TMDPP_for), EC 2.4.2.4, 2.4.2.2
   Phosphate + Thymidine → 2-Deoxy-D-ribose 1-phosphate + Thymine  (cytosol)
   Genes: deoA [b4382]

30. Purine-nucleoside phosphorylase (Deoxyadenosine) (PUNP2_rev), EC 2.4.2.1
   2-Deoxy-D-ribose 1-phosphate + Adenine → Deoxyadenosine + Phosphate  (cytosol)

31. Purine-nucleoside phosphorylase (Deoxyadenosine) (PUNP2_for), EC 2.4.2.1
   Deoxyadenosine + Phosphate → 2-Deoxy-D-ribose 1-phosphate + Adenine  (cytosol)
   Genes: deoD [b4384]

32. Purine-nucleoside phosphorylase (Deoxyguanosine) (PUNP4_rev), EC 2.4.2.1, 2.4.2.4
   2-Deoxy-D-ribose 1-phosphate + Guanine → Deoxyguanosine + Phosphate  (cytosol)

33. Purine-nucleoside phosphorylase (Deoxyguanosine) (PUNP4_for), EC 2.4.2.1, 2.4.2.4
   Deoxyguanosine + Phosphate → 2-Deoxy-D-ribose 1-phosphate + Guanine  (cytosol)
   Genes: xapA [b2407] or deoD [b4384]

34. Guanine phosphoribosyltransferase (GUAPRT), EC 2.4.2.8, 2.4.2.7, 2.4.2.22
   Guanine + 5-Phospho-alpha-D-ribose 1-diphosphate → GMP + Diphosphate  (cytosol)
   Genes: hpt [b0125] or gpt [b0238]

35. Guanylate kinase (GMP:ATP) (GK1_for), EC 2.7.4.8
   ATP + GMP → ADP + GDP  (cytosol)
   Genes: gmk [b3648]

36. Purine-nucleoside phosphorylase (Guanosine) (PUNP3_rev), EC 2.4.2.1, 2.4.2.15
   Guanine + Alpha-D-Ribose 1-phosphate → Guanosine + Phosphate  (cytosol)

37. Guanosine kinase (GSNK), EC 2.7.1.73
   ATP + Guanosine → ADP + GMP + H+  (cytosol)
   Genes: gsk [b0477]

38. Deoxyadenosine deaminase (DADA), EC 3.5.4.4
   Deoxyadenosine + H2O + H+ → Deoxyinosine + Ammonium  (cytosol)
   Genes: add [b1623]

39. Thymidine kinase (ATP:thymidine) (TMDK1), EC 2.7.1.145, 2.7.1.21
   ATP + Thymidine → ADP + DTMP + H+  (cytosol)
   Genes: tdk [b1238]

40. 5'-nucleotidase (dTMP) (NTD5), EC 3.1.3.35, 3.1.3.89, 3.1.3.5
   DTMP + H2O → Phosphate + Thymidine  (cytosol)
   Genes: umpG [b2744] or yjjG [b4374] or yfbR [b2291] or yfdR [b2361]

41. DTMP kinase (DTMPK_for), EC 2.7.4.13, 2.7.4.12, 2.7.4.9
   ATP + DTMP → ADP + DTDP  (cytosol)
   Genes: tmk [b1098]

42. Nucleoside-diphosphate kinase (ATP:dTDP) (NDPK4_for), EC 2.7.4.6
   ATP + DTDP → ADP + DTTP  (cytosol)
   Genes: adk [b0474] or ndk [b2518]

43. Nucleoside triphosphate pyrophosphorylase (dttp) (NTPP7), EC 3.6.1.19, 3.6.1.9
   DTTP + H2O → DTMP + H+ + Diphosphate  (cytosol)
   Genes: mazG [b2781] or nudI [b2251] or yhdE [b3248]

44. Nucleoside-diphosphate kinase (ATP:dTDP) (NDPK4_rev), EC 2.7.4.6
   ADP + DTTP → ATP + DTDP  (cytosol)

45. RE2954 (PYK6)
   DTDP + H+ + Phosphoenolpyruvate → DTTP + Pyruvate  (cytosol)
   Genes: pykA [b1854]

46. DTMP kinase (DTMPK_rev), EC 2.7.4.12, 2.7.4.13, 2.7.4.9
   ADP + DTDP → ATP + DTMP  (cytosol)

47. Uracil phosphoribosyltransferase (UPPRT), EC 2.4.2.9
   5-Phospho-alpha-D-ribose 1-diphosphate + Uracil → Diphosphate + UMP  (cytosol)
   Genes: upp [b2498]

48. 5'-nucleotidase (UMP) (NTD2), EC 3.1.3.5
   H2O + UMP → Phosphate + Uridine  (cytosol)
   Genes: umpG [b2744] or yjjG [b4374] or umpH [b0675]

49. Uridine kinase  ATPUridine (URIK1), EC 2.7.1.48, 2.7.1.213
   ATP + Uridine → ADP + H+ + UMP  (cytosol)
   Genes: udk [b2066]

50. UMP kinase (UMPK_for), EC 2.7.4.4, 2.7.4.22, 2.7.4.14
   ATP + UMP → ADP + UDP  (cytosol)
   Genes: cmk [b0910] or pyrH [b0171]

51. Uridine kinase (GTP:Uridine) (URIK2), EC 2.7.1.48
   GTP + Uridine → GDP + H+ + UMP  (cytosol)
   Genes: udk [b2066]

52. Pyrimidine oxygenase (PYROX)
   H+ + NADH + O2 + Uracil → NAD+ + Ureidoacrylate peracid  (cytosol)
   Genes: rutF [b1007] and rutA [b1012]

53. Peroxyureidoacrylate hydrolase (URACPAH), EC 3.5.1.110
   H2O + Ureidoacrylate peracid → Carbamate + H+ + Peroxyaminoacrylate  (cytosol)
   Genes: rutB [b1011]

54. Carbamate deaminase (CBMD), EC 4.2.1.104, 3.5.1.110
   Carbamate + 2 H+ → CO2 + Ammonium  (cytosol)
   Genes: none (spontaneous)

55. Peroxyaminoacrylate reductase (POAACR)
   NADH + Peroxyaminoacrylate → 3-Aminoacrylate + H2O + NAD+  (cytosol)
   Genes: rutC [b1010]

56. 3-aminoacrylate hydrolase (3AMACHYD), EC 3.5.1.-
   3-Aminoacrylate + H2O + H+ → Malonate semialdehyde + Ammonium  (cytosol)
   Genes: rutD [b1009]

57. Malonic semialdehyde reductase (MSAR), EC 1.1.1.298, 1.1.1.-
   H+ + Malonate semialdehyde + NADPH → 3-Hydroxypropanoate + NADP+  (cytosol)
   Genes: rutE [b1008] or ydfG [b1539]

58. Dihydrouracil dehydrogenase (NAD) (DURADx_rev), EC 1.3.1.1
   H+ + NADH + Uracil → 5,6-dihydrouracil + NAD+  (cytosol)

59. Dihydrouracil dehydrogenase (NAD) (DURADx_for), EC 1.3.1.1
   5,6-dihydrouracil + NAD+ → H+ + NADH + Uracil  (cytosol)
   Genes: preA [b2147] and preT [b2146]

60. Deoxyuridine kinase (ATP:Deoxyuridine) (DURIK1), EC 2.7.1.145, 2.7.1.21
   ATP + Deoxyuridine → ADP + DUMP + H+  (cytosol)
   Genes: tdk [b1238]

61. Thymidylate synthase (TMDS), EC 2.1.1.45
   DUMP + 5,10-Methylenetetrahydrofolate → 7,8-Dihydrofolate + DTMP  (cytosol)
   Genes: thyA [b2827]

62. 5'-nucleotidase (dUMP) (NTD1), EC 3.1.3.5, 3.1.3.89
   DUMP + H2O → Deoxyuridine + Phosphate  (cytosol)
   Genes: umpG [b2744] or yjjG [b4374] or yfbR [b2291] or yfdR [b2361]

63. Adenosine deaminase (ADA), EC 3.5.4.4
   Adenosine + H2O + H+ → Inosine + Ammonium  (cytosol)
   Genes: add [b1623]

64. Adenosine kinase (ADNK1), EC 2.7.1.74, 2.7.1.20
   Adenosine + ATP → ADP + AMP + H+  (cytosol)
   Genes: adk [b0474]

65. Nucleoside diphosphatase  UDP (NDP7), EC 3.6.1.6, 3.6.1.5, 3.1.3.2, 3.6.1.9
   H2O + UDP → H+ + Phosphate + UMP  (cytosol)
   Genes: yibQ [b3614]

66. Nucleoside triphosphate pyrophosphorylase (gtp) (NTPP2), EC 3.6.1.8, 3.6.1.-, 3.6.1.9
   GTP + H2O → GMP + H+ + Diphosphate  (cytosol)
   Genes: mutT [b0099] or mazG [b2781]

67. Nucleoside triphosphate tripolyhydrolase (NTPTP2)
   GTP + H2O → Guanosine + Inorganic triphosphate  (cytosol)
   Genes: dgt [b0160]

68. Ribonucleoside-diphosphate reductase (ADP) (RNDR1), EC 1.17.4.1
   ADP + Reduced thioredoxin → DADP + H2O + Oxidized thioredoxin  (cytosol)
   Genes: (trxC [b2582] and nrdA [b2234] and nrdB [b2235]) or (trxA [b3781] and nrdA [b2234] and nrdB [b2235])

69. Nucleoside-diphosphate kinase (ATP:dADP) (NDPK8_for), EC 2.7.4.6
   ATP + DADP → ADP + DATP  (cytosol)
   Genes: adk [b0474] or ndk [b2518]

70. DATP amine hydrolysis (spontaneous) (DATPHs)
   DATP + H2O + H+ → DITP(4-) + Ammonium  (cytosol)
   Genes: none (spontaneous)

71. Nucleoside triphosphate pyrophosphorylase (ditp) (NTPP10), EC 3.6.1.66, 3.6.1.-
   DITP(4-) + H2O → DIMP C10H12N4O7P + H+ + Diphosphate  (cytosol)
   Genes: rdgB [b2954]

72. 5'-nucleotidase (dIMP) (NTD12)
   DIMP C10H12N4O7P + H2O → Deoxyinosine + Phosphate  (cytosol)
   Genes: umpG [b2744] or yfbR [b2291] or yrfG [b3399] or yfdR [b2361]

73. Nucleoside-triphosphatase (dITP) (NTP11)
   DITP(4-) + H2O → DIDP; 2'-deoxyinosine-5'-diphosphate(3-) + H+ + Phosphate  (cytosol)
   Genes: yjjX [b4394]

74. Nucleoside triphosphate pyrophosphorylase (datp) (NTPP5), EC 3.6.1.19, 3.6.1.9
   DATP + H2O → DAMP + H+ + Diphosphate  (cytosol)
   Genes: nudB [b1865] or mazG [b2781]

75. 5'-nucleotidase (dAMP) (NTD6), EC 3.1.3.5, 3.1.3.89
   DAMP + H2O → Deoxyadenosine + Phosphate  (cytosol)
   Genes: umpG [b2744] or yfbR [b2291] or yfdR [b2361]

76. Deoxyadenylate kinase (DADK_for), EC 2.7.4.11, 2.7.4.13, 2.7.4.3
   ATP + DAMP → ADP + DADP  (cytosol)
   Genes: adk [b0474]

77. Deoxyadenylate kinase (DADK_rev), EC 2.7.4.11, 2.7.4.13, 2.7.4.3
   ADP + DADP → ATP + DAMP  (cytosol)

78. Nucleoside-diphosphate kinase (ATP:dADP) (NDPK8_rev), EC 2.7.4.6
   ADP + DATP → ATP + DADP  (cytosol)

79. Ribonucleoside-diphosphate reductase (UDP) (RNDR4), EC 1.17.4.1
   Reduced thioredoxin + UDP → DUDP + H2O + Oxidized thioredoxin  (cytosol)
   Genes: (trxA [b3781] and nrdA [b2234] and nrdB [b2235]) or (nrdA [b2234] and nrdB [b2235] and trxC [b2582])

80. Nucleoside-diphosphate kinase (ATP:dUDP) (NDPK6_for), EC 2.7.4.6
   ATP + DUDP → ADP + DUTP  (cytosol)
   Genes: adk [b0474] or ndk [b2518]

81. DUTP diphosphatase (DUTPDP), EC 3.6.1.-, 3.6.1.23, 3.6.1.9
   DUTP + H2O → DUMP + H+ + Diphosphate  (cytosol)
   Genes: dut [b3640] or nudI [b2251]

82. Nucleoside-diphosphate kinase (ATP:dUDP) (NDPK6_rev), EC 2.7.4.6
   ADP + DUTP → ATP + DUDP  (cytosol)

83. 5'-nucleotidase (CMP) (NTD4), EC 3.1.3.5, 3.1.3.91
   CMP + H2O → Cytidine + Phosphate  (cytosol)
   Genes: umpG [b2744] or umpH [b0675]

84. Cytidine kinase (GTP) (CYTDK2), EC 2.7.1.48, 2.7.1.213
   Cytidine + GTP → CMP + GDP + H+  (cytosol)
   Genes: udk [b2066]

85. ATP:cytidine 5'-phosphotransferase (CYTDK1), EC 2.7.1.48, 2.7.1.213
   ATP + Cytidine → ADP + CMP + H+  (cytosol)
   Genes: udk [b2066]

86. Cytidine deaminase (CYTD), EC 3.5.4.5
   Cytidine + H2O + H+ → Ammonium + Uridine  (cytosol)
   Genes: cdd [b2143]

87. CMP nucleosidase (CMPN), EC 3.2.2.10
   CMP + H2O → Cytosine + Alpha-D-Ribose 5-phosphate  (cytosol)

88. Cytosine deaminase (CSND), EC 3.5.4.1
   Cytosine + H2O + H+ → Ammonium + Uracil  (cytosol)
   Genes: codA [b0337]

89. 5'-nucleotidase (AMP) (NTD7), EC 3.1.3.5
   AMP + H2O → Adenosine + Phosphate  (cytosol)
   Genes: umpG [b2744] or yfdR [b2361] or yrfG [b3399] or umpH [b0675]

90. Adenylate kinase (ADK1_for), EC 2.7.4.3
   AMP + ATP → 2 ADP  (cytosol)
   Genes: adk [b0474]

91. Nucleoside-diphosphate kinase (ATP:UDP) (NDPK2_for), EC 2.7.4.6
   ATP + UDP → ADP + UTP  (cytosol)
   Genes: adk [b0474] or ndk [b2518]

92. Nucleoside triphosphate pyrophosphorylase (utp) (NTPP8), EC 3.6.1.8, 3.6.1.9
   H2O + UTP → H+ + Diphosphate + UMP  (cytosol)
   Genes: mazG [b2781] or yhdE [b3248]

93. Ribonucleoside-triphosphate reductase (UTP) (flavodoxin) (RNTR4c2)
   2 Flavodoxin reduced + 2 H+ + UTP → DUTP + 2 Flavodoxin semi oxidized + H2O  (cytosol)
   Genes: (fpr [b3924] and fldA [b0684] and nrdD [b4238] and nrdG [b4237]) or (fpr [b3924] and fldB [b2895] and nrdD [b4238] and nrdG [b4237]) or (fldA [b0684] and nrdD [b4238]) or (fldB [b2895] and nrdD [b4238])

94. Nucleoside-diphosphate kinase (ATP:UDP) (NDPK2_rev), EC 2.7.4.6
   ADP + UTP → ATP + UDP  (cytosol)

95. Nucleoside-diphosphate kinase (ATP:GDP) (NDPK1_for), EC 2.7.4.6
   ATP + GDP → ADP + GTP  (cytosol)
   Genes: adk [b0474] or ndk [b2518]

96. ADPribose diphosphatase (ADPRDP), EC 3.6.1.13
   ADPribose + H2O → AMP + 2 H+ + Alpha-D-Ribose 5-phosphate  (cytosol)
   Genes: nudE [b3397] or nudF [b3034]

97. AMP nucleosidase (AMPN), EC 3.2.2.4
   AMP + H2O → Adenine + Alpha-D-Ribose 5-phosphate  (cytosol)
   Genes: amn [b1982]

98. Nucleoside triphosphate pyrophosphorylase (atp) (NTPP6), EC 3.6.1.8, 3.6.1.9
   ATP + H2O → AMP + H+ + Diphosphate  (cytosol)
   Genes: mazG [b2781] or ycaO [b0905]

99. Ap5A hydrolase (AP5AH), EC 3.6.1.61
   P1,P5-Bis(5'-adenosyl) pentaphosphate + H2O → ADP + ATP + 2 H+  (cytosol)
   Genes: apaH [b0049]

100. Adenylate cyclase (ADNCYC), EC 4.6.1.1
   ATP → CAMP + Diphosphate  (cytosol)
   Genes: cyaA [b3806]

101. 3',5'-cyclic-nucleotide phosphodiesterase (PDE1), EC 3.1.4.53, 3.1.4.17
   CAMP + H2O → AMP + H+  (cytosol)
   Genes: dosP [b1489] or cpdA [b3032]

102. Nucleoside-triphosphatase (GTP) (NTP3), EC 3.6.1.5, 3.6.5.5, 3.6.1.15, 3.6.5.3, 3.6.5.1, 3.6.5.2, 3.6.5.6, 3.6.5.4
   GTP + H2O → GDP + H+ + Phosphate  (cytosol)
   Genes: rsgA [b4161] or yjiA [b4352] or hypB [b2727] or argK [b2918] or yeiR [b2173] or selB [b3590] or hflX [b4173]

103. Adentylate kinase (GTP) (ADK3_for), EC 2.7.4.10, 2.7.4.4
   AMP + GTP → ADP + GDP  (cytosol)
   Genes: adk [b0474]

104. Gp4G hydrolase (GP4GH)
   P1,P4-Bis(5'-guanosyl) tetraphosphate + H2O → 2 GDP + 2 H+  (cytosol)
   Genes: apaH [b0049]

105. Nucleoside-triphosphatase (GTP) (periplasm) (NTP3pp), EC 3.6.1.5, 3.6.5.5, 3.6.1.15, 3.6.5.3, 3.6.5.1, 3.6.5.2, 3.6.5.6, 3.6.5.4
   GTP + H2O → GDP + H+ + Phosphate  (periplasm)
   Genes: appA [b0980]

106. Cytidylate kinase (CMP) (CYTK1_for), EC 2.7.4.25, 2.7.4.14
   ATP + CMP → ADP + CDP  (cytosol)
   Genes: cmk [b0910]

107. CDP phosphohydrolase (CDPPH), EC 3.6.1.6, 3.6.1.5
   CDP + H2O → CMP + H+ + Phosphate  (cytosol)
   Genes: yibQ [b3614]

108. Ribonucleoside-diphosphate reductase (CDP) (RNDR3), EC 1.17.4.1
   CDP + Reduced thioredoxin → DCDP + H2O + Oxidized thioredoxin  (cytosol)
   Genes: (trxA [b3781] and nrdA [b2234] and nrdB [b2235]) or (trxC [b2582] and nrdA [b2234] and nrdB [b2235])

109. Nucleoside-diphosphate kinase (ATP:dCDP) (NDPK7_for), EC 2.7.4.6
   ATP + DCDP → ADP + DCTP  (cytosol)
   Genes: adk [b0474] or ndk [b2518]

110. Nucleoside triphosphate pyrophosphorylase (dctp) (NTPP3), EC 3.6.1.9, 3.6.1.12, 3.6.1.65
   DCTP + H2O → DCMP + H+ + Diphosphate  (cytosol)
   Genes: nudI [b2251] or mazG [b2781] or nudG [b1759]

111. Cytidylate kinase (dCMP) (CYTK2_for), EC 2.7.4.13, 2.7.4.14, 2.7.4.25
   ATP + DCMP → ADP + DCDP  (cytosol)
   Genes: cmk [b0910]

112. Cytidylate kinase (dCMP) (CYTK2_rev), EC 2.7.4.13, 2.7.4.14, 2.7.4.25
   ADP + DCDP → ATP + DCMP  (cytosol)

113. 5'-nucleotidase (dCMP) (NTD3), EC 3.1.3.5, 3.1.3.89
   DCMP + H2O → Deoxycytidine + Phosphate  (cytosol)
   Genes: umpG [b2744] or yfbR [b2291] or yfdR [b2361]

114. Deoxycytidine deaminase (DCYTD), EC 3.5.4.5
   Deoxycytidine + H2O + H+ → Deoxyuridine + Ammonium  (cytosol)
   Genes: cdd [b2143]

115. DCTP deaminase (DCTPD), EC 3.5.4.13
   DCTP + H2O + H+ → DUTP + Ammonium  (cytosol)
   Genes: dcd [b2065]

116. Nucleoside-diphosphate kinase (ATP:dCDP) (NDPK7_rev), EC 2.7.4.6
   ADP + DCTP → ATP + DCDP  (cytosol)

117. Nucleoside-diphosphate kinase (ATP:CDP) (NDPK3_for), EC 2.7.4.6
   ATP + CDP → ADP + CTP  (cytosol)
   Genes: ndk [b2518] or adk [b0474]

118. Nucleoside triphosphate pyrophosphorylase (ctp) (NTPP4), EC 3.6.1.8, 3.6.1.9, 3.6.1.65
   CTP + H2O → CMP + H+ + Diphosphate  (cytosol)
   Genes: nudG [b1759] or mazG [b2781]

119. Nucleoside-triphosphatase (CTP) (NTP5), EC 3.6.1.5, 3.6.1.15
   CTP + H2O → CDP + H+ + Phosphate  (cytosol)
   Genes: rsgA [b4161]

120. Ribonucleoside-diphosphate reductase (CDP) (glutaredoxin) (RNDR3b)
   CDP + Glutaredoxin (reduced) → DCDP + Glutaredoxin (oxidized) + H2O  (cytosol)
   Genes: (grxA [b0849] and nrdE [b2675] and nrdF [b2676]) or (nrdE [b2675] and nrdF [b2676] and grxC [b3610]) or (nrdE [b2675] and nrdF [b2676] and grxB [b1064]) or (nrdE [b2675] and nrdF [b2676] and grxD [b1654])

121. Pyruvate kinase(4) (PYK4), EC 2.7.1.40
   CDP + H+ + Phosphoenolpyruvate → CTP + Pyruvate  (cytosol)
   Genes: pykA [b1854]

122. Ribonucleoside-triphosphate reductase (CTP) (flavodoxin) (RNTR3c2)
   CTP + 2 Flavodoxin reduced + 2 H+ → DCTP + 2 Flavodoxin semi oxidized + H2O  (cytosol)
   Genes: (fpr [b3924] and fldA [b0684] and nrdD [b4238] and nrdG [b4237]) or (fpr [b3924] and fldB [b2895] and nrdD [b4238] and nrdG [b4237]) or (fldB [b2895] and nrdD [b4238]) or (fldA [b0684] and nrdD [b4238])

123. Nucleoside-diphosphate kinase (ATP:CDP) (NDPK3_rev), EC 2.7.4.6
   ADP + CTP → ATP + CDP  (cytosol)

124. Cytidylate kinase (CMP) (CYTK1_rev), EC 2.7.4.14, 2.7.4.25
   ADP + CDP → ATP + CMP  (cytosol)

125. 5'-nucleotidase (dGMP) (NTD8pp), EC 3.1.3.5, 3.1.3.89
   DGMP + H2O → Deoxyguanosine + Phosphate  (periplasm)
   Genes: aphA [b4055] or ushA [b0480]

126. Ribonucleoside-diphosphate reductase (UDP) (glutaredoxin) (RNDR4b)
   Glutaredoxin (reduced) + UDP → DUDP + Glutaredoxin (oxidized) + H2O  (cytosol)
   Genes: (grxA [b0849] and nrdE [b2675] and nrdF [b2676]) or (nrdE [b2675] and nrdF [b2676] and grxC [b3610]) or (nrdE [b2675] and nrdF [b2676] and grxD [b1654]) or (nrdE [b2675] and nrdF [b2676] and grxB [b1064])

127. Ribonucleoside-diphosphate reductase (ADP) (glutaredoxin) (RNDR1b)
   ADP + Glutaredoxin (reduced) → DADP + Glutaredoxin (oxidized) + H2O  (cytosol)
   Genes: (nrdE [b2675] and nrdF [b2676] and grxB [b1064]) or (nrdE [b2675] and nrdF [b2676] and grxC [b3610]) or (grxA [b0849] and nrdE [b2675] and nrdF [b2676]) or (nrdE [b2675] and nrdF [b2676] and grxD [b1654])

128. Ribonucleoside-diphosphate reductase (GDP) (glutaredoxin) (RNDR2b)
   GDP + Glutaredoxin (reduced) → DGDP + Glutaredoxin (oxidized) + H2O  (cytosol)
   Genes: (grxA [b0849] and nrdE [b2675] and nrdF [b2676]) or (nrdE [b2675] and nrdF [b2676] and grxB [b1064]) or (nrdE [b2675] and nrdF [b2676] and grxD [b1654]) or (nrdE [b2675] and nrdF [b2676] and grxC [b3610])

129. Nucleoside-diphosphate kinase (ATP:dGDP) (NDPK5_for), EC 2.7.4.6
   ATP + DGDP → ADP + DGTP  (cytosol)
   Genes: adk [b0474] or ndk [b2518]

130. Nucleoside triphosphate pyrophosphorylase (dgtp) (NTPP1), EC 3.6.1.-, 3.6.1.19, 3.6.1.9
   DGTP + H2O → DGMP + H+ + Diphosphate  (cytosol)
   Genes: mutT [b0099] or mazG [b2781]

131. Deoxyguanylate kinase (dGMP:ATP) (DGK1_for), EC 2.7.4.13, 2.7.4.12, 2.7.4.8
   ATP + DGMP → ADP + DGDP  (cytosol)
   Genes: gmk [b3648]

132. Deoxyguanylate kinase (dGMP:ATP) (DGK1_rev), EC 2.7.4.12, 2.7.4.13, 2.7.4.8
   ADP + DGDP → ATP + DGMP  (cytosol)

133. 5'-nucleotidase (dGMP) (NTD8), EC 3.1.3.5, 3.1.3.89
   DGMP + H2O → Deoxyguanosine + Phosphate  (cytosol)
   Genes: umpG [b2744] or yfbR [b2291] or yrfG [b3399] or yfdR [b2361]

134. Nucleoside triphosphate tripolyhydrolase (NTPTP1), EC 3.1.5.1
   DGTP + H2O → Deoxyguanosine + Inorganic triphosphate  (cytosol)
   Genes: dgt [b0160]

135. Nucleoside-diphosphate kinase (ATP:dGDP) (NDPK5_rev), EC 2.7.4.6
   ADP + DGTP → ATP + DGDP  (cytosol)

136. Guanylate cyclase (GUACYC), EC 4.6.1.2, 4.6.1.1
   GTP → 3',5'-Cyclic GMP + Diphosphate  (cytosol)

137. 3',5'-cyclic-nucleotide phosphodiesterase (PDE4), EC 3.1.4.35, 3.1.4.17
   3',5'-Cyclic GMP + H2O → GMP + H+  (cytosol)
   Genes: dosP [b1489]

138. 2',3'-cyclic-nucleotide phosphodiesterase (UMP) (periplasm) (23PDE2pp), EC 3.1.4.16
   2',3'-Cyclic UMP + H2O → 3 UMP + H+  (periplasm)
   Genes: cpdB [b4213]

139. 3'-nucleotidase (UMP) (periplasm) (3NTD2pp), EC 3.1.3.6
   3 UMP + H2O → Phosphate + Uridine  (periplasm)
   Genes: cpdB [b4213] or phoA [b0383]

140. 2',3'-cyclic-nucleotide phosphodiesterase (CMP) (periplasm) (23PDE4pp), EC 3.1.4.16
   2',3'-Cyclic CMP + H2O → 3 CMP + H+  (periplasm)
   Genes: cpdB [b4213]

141. 3'-nucleotidase (CMP) (periplasm) (3NTD4pp), EC 3.1.3.6
   3 CMP + H2O → Cytidine + Phosphate  (periplasm)
   Genes: cpdB [b4213] or phoA [b0383] or phoA [b0383]

142. 2',3'-cyclic-nucleotide phosphodiesterase (GMP) (periplasm) (23PDE9pp), EC 3.1.4.16
   2',3'-Cyclic GMP + H2O → Guanosine 3 phosphate + H+  (periplasm)
   Genes: cpdB [b4213]

143. 3'-nucleotidase (GMP) (periplasm) (3NTD9pp), EC 3.1.3.6
   Guanosine 3 phosphate + H2O → Guanosine + Phosphate  (periplasm)
   Genes: cpdB [b4213] or phoA [b0383]

144. ATP amine hydrolysis (spontaneous) (ATPHs), EC 3.5.4.17, 3.5.4.18
   ATP + H2O + H+ → ITP + Ammonium  (cytosol)
   Genes: none (spontaneous)

145. Adentylate kinase (ITP) (ADK4_for)
   AMP + ITP → ADP + IDP  (cytosol)
   Genes: adk [b0474]

146. Adentylate kinase (ITP) (ADK4_rev)
   ADP + IDP → AMP + ITP  (cytosol)

147. Nucleoside triphosphate pyrophosphorylase (itp) (NTPP9), EC 3.6.1.8, 3.6.1.-, 3.6.1.9
   H2O + ITP → H+ + IMP + Diphosphate  (cytosol)
   Genes: rdgB [b2954]

148. Nucleoside-triphosphatase (ITP) (NTP10), EC 3.6.1.5
   H2O + ITP → H+ + IDP + Phosphate  (cytosol)
   Genes: rsgA [b4161] or yjjX [b4394]

149. GTP amine hydrolysis (spontaneous) (GTPHs)
   GTP + H2O + H+ → Ammonium + XTP  (cytosol)
   Genes: none (spontaneous)

150. Nucleoside triphosphate pyrophosphorylase (xtp) (NTPP11), EC 3.6.1.66, 3.6.1.-
   H2O + XTP → H+ + Diphosphate + Xanthosine 5'-phosphate  (cytosol)
   Genes: rdgB [b2954]

151. Nucleoside-triphosphatase (XTP) (NTP12), EC 3.6.1
   H2O + XTP → H+ + Phosphate + XDP  (cytosol)
   Genes: yjjX [b4394]

152. 5'-nucleotidase (XMP) (NTD10pp), EC 3.1.3.5
   H2O + Xanthosine 5'-phosphate → Phosphate + Xanthosine  (periplasm)
   Genes: aphA [b4055] or ushA [b0480]

153. 5'-nucleotidase (dUMP) (NTD1pp), EC 3.1.3.5, 3.1.3.89
   DUMP + H2O → Deoxyuridine + Phosphate  (periplasm)
   Genes: ushA [b0480] or aphA [b4055]

154. 5'-nucleotidase (UMP) (NTD2pp), EC 3.1.3.5
   H2O + UMP → Phosphate + Uridine  (periplasm)
   Genes: aphA [b4055] or ushA [b0480] or phoA [b0383]

155. 5'-nucleotidase (dCMP) (NTD3pp), EC 3.1.3.5, 3.1.3.89
   DCMP + H2O → Deoxycytidine + Phosphate  (periplasm)
   Genes: ushA [b0480] or aphA [b4055]

156. 5'-nucleotidase (CMP) (NTD4pp), EC 3.1.3.5, 3.1.3.91
   CMP + H2O → Cytidine + Phosphate  (periplasm)
   Genes: ushA [b0480] or aphA [b4055] or phoA [b0383]

157. 5'-nucleotidase (dTMP) (NTD5pp), EC 3.1.3.35, 3.1.3.89, 3.1.3.5
   DTMP + H2O → Phosphate + Thymidine  (periplasm)
   Genes: aphA [b4055] or ushA [b0480]

158. 5'-nucleotidase (dAMP) (NTD6pp), EC 3.1.3.5, 3.1.3.89
   DAMP + H2O → Deoxyadenosine + Phosphate  (periplasm)
   Genes: ushA [b0480] or aphA [b4055]

159. 5'-nucleotidase (AMP) (NTD7pp), EC 3.1.3.5
   AMP + H2O → Adenosine + Phosphate  (periplasm)
   Genes: ushA [b0480] or aphA [b4055] or phoA [b0383]

160. 5'-nucleotidase (GMP) (NTD9pp), EC 3.1.3.5
   GMP + H2O → Guanosine + Phosphate  (periplasm)
   Genes: ushA [b0480] or aphA [b4055] or phoA [b0383]

161. 5'-nucleotidase (dIMP) (periplasm) (NTD12pp)
   DIMP C10H12N4O7P + H2O → Deoxyinosine + Phosphate  (periplasm)
   Genes: ushA [b0480] or aphA [b4055]

162. 2',3'-cyclic-nucleotide phosphodiesterase (AMP) (periplasm) (23PDE7pp), EC 3.1.4.16
   2',3'-Cyclic AMP + H2O → 3 AMP + H+  (periplasm)
   Genes: cpdB [b4213]

163. 3'-nucleotidase (AMP) (periplasm) (3NTD7pp), EC 3.1.3.6
   3 AMP + H2O → Adenosine + Phosphate  (periplasm)
   Genes: cpdB [b4213] or phoA [b0383]

164. Ribonucleoside-diphosphate reductase (GDP) (RNDR2), EC 1.17.4.1
   GDP + Reduced thioredoxin → DGDP + H2O + Oxidized thioredoxin  (cytosol)
   Genes: (trxA [b3781] and nrdA [b2234] and nrdB [b2235]) or (trxC [b2582] and nrdA [b2234] and nrdB [b2235])

165. 5'-nucleotidase (IMP) (NTD11pp), EC 3.1.3.5, 3.1.3.99
   H2O + IMP → Inosine + Phosphate  (periplasm)
   Genes: ushA [b0480] or aphA [b4055]

166. Diguanylate cyclase (DGUNC)
   2 GTP → Cyclic diguanosine monophosphate + 2 Diphosphate  (cytosol)
   Genes: dgcM [b1341] or dgcP [b1794] or dgcZ [b1535] or dgcT [b1025] or dosC [b1490]

167. Linear diguanylate phosphodiesterase (LDGUNPD)
   5-Phosphoguanylyl(3->5)guanosine + H2O → 2 GMP + H+  (cytosol)
   Genes: pdeR [b1285]

168. Ribonucleoside-triphosphate reductase (ATP) (flavodoxin) (RNTR1c2)
   ATP + 2 Flavodoxin reduced + 2 H+ → DATP + 2 Flavodoxin semi oxidized + H2O  (cytosol)
   Genes: (fpr [b3924] and fldA [b0684] and nrdD [b4238] and nrdG [b4237]) or (fpr [b3924] and fldB [b2895] and nrdD [b4238] and nrdG [b4237]) or (fldA [b0684] and nrdD [b4238]) or (fldB [b2895] and nrdD [b4238])

169. Ribonucleoside-triphosphate reductase (GTP) (flavodoxin) (RNTR2c2)
   2 Flavodoxin reduced + GTP + 2 H+ → DGTP + 2 Flavodoxin semi oxidized + H2O  (cytosol)
   Genes: (fpr [b3924] and fldB [b2895] and nrdD [b4238] and nrdG [b4237]) or (fldB [b2895] and nrdD [b4238]) or (fpr [b3924] and fldA [b0684] and nrdD [b4238] and nrdG [b4237]) or (fldA [b0684] and nrdD [b4238])

170. Ap4A synthetase (AP4AS), EC 2.7.7
   2 ATP + H+ → P1,P4-Bis(5'-adenosyl) tetraphosphate + Diphosphate  (cytosol)
   Genes: lysU [b4129]

171. Ap4A hydrolase (AP4AH), EC 3.6.1.41
   P1,P4-Bis(5'-adenosyl) tetraphosphate + H2O → 2 ADP + 2 H+  (cytosol)
   Genes: apaH [b0049]

172. Pyruvate kinase(2) (PYK2), EC 2.7.1.40
   H+ + Phosphoenolpyruvate + UDP → Pyruvate + UTP  (cytosol)
   Genes: pykA [b1854]

173. Pyruvate kinase(3) (PYK3), EC 2.7.1.40
   GDP + H+ + Phosphoenolpyruvate → GTP + Pyruvate  (cytosol)
   Genes: pykA [b1854]

174. UMP kinase (UMPK_rev), EC 2.7.4.14, 2.7.4.22, 2.7.4.4
   ADP + UDP → ATP + UMP  (cytosol)

175. Adenylate kinase (ADK1_rev), EC 2.7.4.3
   2 ADP → AMP + ATP  (cytosol)

176. Nucleoside-diphosphate kinase (ATP:GDP) (NDPK1_rev), EC 2.7.4.6
   ADP + GTP → ATP + GDP  (cytosol)

177. Adentylate kinase (GTP) (ADK3_rev), EC 2.7.4.10, 2.7.4.4
   ADP + GDP → AMP + GTP  (cytosol)

178. Guanylate kinase (GMP:ATP) (GK1_rev), EC 2.7.4.8
   ADP + GDP → ATP + GMP  (cytosol)

179. Nicotinate-nucleotide adenylyltransferase (NNATr_for), EC 2.7.7.18, 2.7.7.1
   ATP + H+ + Nicotinate D-ribonucleotide → Deamino-NAD+ + Diphosphate  (cytosol)
   Genes: nadD [b0639]

180. Nicotinate-nucleotide adenylyltransferase (NNATr_rev), EC 2.7.7.1, 2.7.7.18
   Deamino-NAD+ + Diphosphate → ATP + H+ + Nicotinate D-ribonucleotide  (cytosol)